# Cardiolipin Biosynthesis CL(15:0/18:0/19:0/i-19:0) (SMP0299823, PW305466)

Organism: Mus musculus
Category: Metabolite Pathway / Metabolic
Propagated by homology from PW223491

## Description
Cardiolipin (CL) is an important component of the inner mitochondrial membrane where it constitutes about 20% of the total lipid composition. It is essential for the optimal function of numerous enzymes that are involved in mitochondrial energy metabolism (Wikipedia). Cardiolipin biosynthesis occurs mainly in the mitochondria, but there also exists an alternative synthesis route for CDP-diacylglycerol that takes place in the endoplasmic reticulum. This second route may supplement this pathway. All membrane-localized enzymes are coloured dark green in the image. First, dihydroxyacetone phosphate (or glycerone phosphate) from glycolysis is used by the cytosolic enzyme glycerol-3-phosphate dehydrogenase [NAD(+)] to synthesize sn-glycerol 3-phosphate. Second, the mitochondrial outer membrane enzyme glycerol-3-phosphate acyltransferase esterifies an acyl-group to the sn-1 position of sn-glycerol 3-phosphate to form 1-acyl-sn-glycerol 3-phosphate (lysophosphatidic acid or LPA). Third, the enzyme 1-acyl-sn-glycerol-3-phosphate acyltransferase converts LPA into phosphatidic acid (PA or 1,2-diacyl-sn-glycerol 3-phosphate) by esterifying an acyl-group to the sn-2 position of the glycerol backbone. PA is then transferred to the inner mitochondrial membrane to continue cardiolipin synthesis. Fourth, magnesium-dependent phosphatidate cytidylyltransferase catalyzes the conversion of PA into CDP-diacylglycerol. Fifth, CDP-diacylglycerol--glycerol-3-phosphate 3-phosphatidyltransferase synthesizes phosphatidylglycerophosphate (PGP). Sixth, phosphatidylglycerophosphatase and protein-tyrosine phosphatase dephosphorylates PGP to form phosphatidylglycerol (PG). Last, cardiolipin synthase catalyzes the synthesis of cardiolipin by transferring a phosphatidyl group from a second CDP-diacylglycerol to PG. It requires a divalent metal cation cofactor.

## Reactions among these elements
1. Dihydroxyacetone phosphate + NADH => Glycerol 3-phosphate + NAD; catalyst: Glycerol-3-phosphate dehydrogenase [NAD(+)], cytoplasmic (Gpd1)
2. CDP-DG(15:0/15:0) + Glycerol 3-phosphate => PGP(15:0/15:0) + Cytidine monophosphate; catalyst: CDP-diacylglycerol--glycerol-3-phosphate 3-phosphatidyltransferase, mitochondrial

## Proteins
Glycerol-3-phosphate dehydrogenase [NAD(+)], cytoplasmic (Gpd1, P13707); Glycerol-3-phosphate dehydrogenase [NAD(+)], cytoplasmic (Gpd1, Q5DTS5); 1-Acyl-sn-glycerol-3-phosphate acyltransferase epsilon (Agpat5, Q9D1E8); 1-acyl-sn-glycerol-3-phosphate acyltransferase epsilon (Agpat5, Q8CGN6); Phosphatidate cytidylyltransferase 2 (Cds2, Q99L43); Phosphatidate cytidylyltransferase 2 (Cds2, Q6NSU1); CDP-diacylglycerol--glycerol-3-phosphate 3-phosphatidyltransferase, mitochondrial (Pgs1, Q8BHF7); CDP-diacylglycerol--glycerol-3-phosphate 3-phosphatidyltransferase, mitochondrial (Pgs1, Q8R4R7); Phosphatidylglycerophosphatase and protein-tyrosine phosphatase 1 (Ptpmt1, Q66GT5); Phosphatidylglycerophosphatase and protein-tyrosine phosphatase 1 (Ptpmt1, Q9D622); Glycerol-3-phosphate acyltransferase; Cardiolipin synthase

## Genes in the diagram
Gpam, Crls1

## Metabolites
CDP-DG(15:0/15:0); Coenzyme A; Cytidine monophosphate; Cytidine triphosphate; Dihydroxyacetone phosphate; Glycerol 3-phosphate; Hydrogen Ion; LysoPA(15:0/0:0); NAD; NADH; Oleoyl-CoA; PA(15:0/15:0); PG(16:0/16:0); PGP(15:0/15:0); Phosphate; Pyrophosphate; Tetradecanoyl-CoA ; Water

## References
PMID 3027100, PMID 3755721, PMID 3015943, PMID 1721057, PMID 16682971, PMID 16141072